Fructose and mannose metabolism in an organism or community that the file does not name
Subsystem of Escherichia_28 (cgj-tang/MAMBO_MCMC_run), a genome-scale metabolic model of an organism or community that the file does not name. It holds 15 reactions and 16 genes.
The model file names no subsystems; reactions are grouped by the subsystem or pathway that their identifiers have in BiGG, VMH, KEGG or MetaCyc, so a group may be only a fragment of its pathway.

reaction | equation | compartment | EC | gene rule | PMID
rxn03962_c0: GDP-L-fucose:NADP+ 4-oxidoreductase (3,5-epimerizing) | NADP + GDP-L-fucose <-> NADPH + H+ + GDP-4-dehydro-D-rhamnose | cytosol_0 | 1.1.1.271 | kb|g.3201.peg.1764 | -
rxn01492_c0: ATP:D-fructose-1-phosphate 6-phosphotransferase | ATP + D-fructose-1-phosphate <-> ADP + D-fructose-1,6-bisphosphate | cytosol_0 | 2.7.1.56 | unknown gene and (kb|g.3201.peg.1729) | -
rxn02313_c0: rxn02313 | NADPH + H+ + L-Sorbose 1P <-> NADP + Sorbitol 6-phosphate | cytosol_0 | 1.1.1.- | kb|g.3201.peg.1159 | -
rxn03886_c0: D-sorbitol-6-phosphate:NAD 2-oxidoreductase | NAD + Sorbitol 6-phosphate <-> NADH + H+ + D-fructose-6-phosphate | cytosol_0 | 1.1.1.140 | (kb|g.3201.peg.1492) or (kb|g.3201.peg.4133) | -
rxn01870_c0: D-Fructose 1-phosphate D-glyceraldehyde-3-phosphate-lyase | D-fructose-1-phosphate <-> Glycerone-phosphate + D-Glyceraldehyde | cytosol_0 | 4.1.2.13 | kb|g.3201.peg.4062 | -
rxn01620_c0: L-Fuculose-1-phosphate lactaldehyde-lyase | L-Fuculose1-phosphate <-> Glycerone-phosphate + L-Lactaldehyde | cytosol_0 | 4.1.2.17 | kb|g.3201.peg.4028 | -
rxn01621_c0: L-Rhamnulose-1-phosphate lactaldehyde-lyase | L-Rhamnulose 1-phosphate <-> Glycerone-phosphate + L-Lactaldehyde | cytosol_0 | 4.1.2.19 | kb|g.3201.peg.2266 | -
rxn01761_c0: L-Rhamnose ketol-isomerase | L-Rhamnose <-> L-Rhamnulose | cytosol_0 | 5.3.1.14 | kb|g.3201.peg.2964 | -
rxn02161_c0: ATP:L-rhamnulose 1-phosphotransferase | ATP + L-Rhamnulose <-> ADP + L-Rhamnulose 1-phosphate | cytosol_0 | 2.7.1.5 | kb|g.3201.peg.2098 | -
rxn00634_c0: D-Glucitol:NAD+ 2-oxidoreductase | NAD + Sorbitol <-> NADH + H+ + D-Fructose | cytosol_0 | 1.1.1.124, 1.1.1.138, 1.1.1.14 | kb|g.3201.peg.1281 | -
rxn02263_c0: L-Fucose ketol-isomerase | L-Fucose <-> L-Fuculose | cytosol_0 | 5.3.1.25, 5.3.1.3 | kb|g.3201.peg.4554 | -
rxn02319_c0: ATP:L-fuculose 1-phosphotransferase | ATP + L-Fuculose <-> ADP + L-Fuculose1-phosphate | cytosol_0 | 2.7.1.51 | kb|g.3201.peg.4678 | -
rxn01329_c0: D-Mannose 6-phosphate 1,6-phosphomutase | D-mannose-6-phosphate <-> D-Mannose1-phosphate | cytosol_0 | 5.4.2.8 | kb|g.3201.peg.1480 | -
rxn00640_c0: GDP:D-mannose-1-phosphate guanylyltransferase | GDP + D-Mannose1-phosphate <-> Phosphate + H+ + GDP-mannose | cytosol_0 | 2.7.7.22 | kb|g.3201.peg.1447 | -
rxn00642_c0: GDPmannose 4,6-hydro-lyase | GDP-mannose -> H2O + GDP-4-dehydro-D-rhamnose | cytosol_0 | 4.2.1.47 | kb|g.3201.peg.1604 | -